One subsystem of GCA_900447045.1 (dienerlab/2026_strain_course), a genome-scale metabolic model of an organism or community that the file does not name: 18 reactions and 6 genes.

1. Adenosine:phosphate alpha-D-ribosyltransferase, EC 2.4.2.1
   Phosphate + Adenosine ⇌ Adenine + Ribose 1-phosphate  (cytosol)
   Genes: UAWH01000005_1_197 or UAWH01000017_1_35

2. AMP:diphosphate phospho-D-ribosyltransferase, EC 2.4.2.7
   PRPP + Adenine → PPi + H+ + AMP  (cytosol)
   Genes: UAWH01000014_1_768 or UAWH01000017_1_12

3. Deoxyadenosine:orthophosphate ribosyltransferase, EC 2.4.2.1
   Phosphate + Deoxyadenosine ⇌ Adenine + deoxyribose-1-phosphate  (cytosol)
   Genes: UAWH01000005_1_197 or UAWH01000017_1_35

4. Deoxyguanosine:orthophosphate ribosyltransferase, EC 2.4.2.2, 2.4.2.4
   Phosphate + Deoxyguanosine ⇌ Guanine + deoxyribose-1-phosphate  (cytosol)
   Genes: UAWH01000005_1_197 or UAWH01000017_1_35 or UAWH01000018_1_123

5. GMP:diphosphate 5-phospho-alpha-D-ribosyltransferase, EC 2.4.2.22
   PRPP + Guanine → PPi + H+ + GMP  (cytosol)
   Genes: UAWH01000014_1_768 or UAWH01000017_1_12

6. guanosine:phosphate alpha-D-ribosyltransferase, EC 2.4.2.1
   Phosphate + Guanosine ⇌ Ribose 1-phosphate + Guanine  (cytosol)
   Genes: UAWH01000005_1_197 or UAWH01000017_1_35

7. inosine:phosphate alpha-D-ribosyltransferase, EC 2.4.2.1
   Phosphate + Inosine ⇌ Ribose 1-phosphate + HYXN  (cytosol)
   Genes: UAWH01000005_1_197 or UAWH01000017_1_35

8. IMP:diphosphate phospho-D-ribosyltransferase, EC 2.4.2.8
   PRPP + HYXN → PPi + H+ + IMP  (cytosol)
   Genes: UAWH01000017_1_12

9. Deoxyinosine:orthophosphate ribosyltransferase, EC 2.4.2.2, 2.4.2.4
   Phosphate + Deoxyinosine ⇌ HYXN + deoxyribose-1-phosphate  (cytosol)
   Genes: UAWH01000005_1_197 or UAWH01000017_1_35 or UAWH01000018_1_123

10. deoxyuridine:orthophosphate 2-deoxy-D-ribosyltransferase, EC 2.4.2.2, 2.4.2.4
   Phosphate + Deoxyuridine ⇌ Uracil + deoxyribose-1-phosphate  (cytosol)
   Genes: UAWH01000005_1_197 or UAWH01000017_1_35 or UAWH01000018_1_123

11. purine-nucleoside:phosphate ribosyltransferase, EC 2.4.2.1
   Phosphate + Nebularine ⇌ Ribose 1-phosphate + Purine  (cytosol)
   Genes: UAWH01000005_1_197 or UAWH01000017_1_35

12. N-Ribosylnicotinamide:orthophosphate ribosyltransferase, EC 2.4.2.1
   Phosphate + N-Ribosylnicotinamide → H+ + Ribose 1-phosphate + Nicotinamide  (cytosol)
   Genes: UAWH01000005_1_197 or UAWH01000017_1_35

13. Nicotinate D-ribonucleoside:orthophosphate ribosyltransferase, EC 2.4.2.1
   Phosphate + Nicotinate D-ribonucleoside → H+ + Ribose 1-phosphate + Niacin  (cytosol)
   Genes: UAWH01000005_1_197 or UAWH01000017_1_35

14. Xanthosine:orthophosphate ribosyltransferase, EC 2.4.2.1
   Phosphate + Xanthosine → Ribose 1-phosphate + XAN  (cytosol)
   Genes: UAWH01000005_1_197 or UAWH01000017_1_35

15. XMP:pyrophosphate phosphoribosyltransferase, EC 2.4.2.22
   PRPP + XAN → PPi + H+ + XMP  (cytosol)
   Genes: UAWH01000014_1_433 or UAWH01000017_1_12

16. 6-thioinosine 5'-monophosphate:diphosphate phospho-D-ribosyltransferase, EC 2.4.2.8
   PRPP + Mercaptopurine ⇌ PPi + 6-Thioinosine 5'-monophosphate  (cytosol)
   Genes: UAWH01000017_1_12

17. 6-methylthiopurine 5'-monophosphate ribonucleotide:diphosphate phospho-D-ribosyltransferase, EC 2.4.2.8
   PRPP + 6-Methylmercaptopurine → PPi + 6-Methylthioinosine-5'-monophosphate  (cytosol)
   Genes: UAWH01000017_1_12

18. 6-thioguanosine monophosphate:diphosphate phospho-D-ribosyltransferase, EC 2.4.2.8
   PRPP + Thioguanine ⇌ PPi + 6-Thioguanosine monophosphate  (cytosol)
   Genes: UAWH01000017_1_12

Genes: UAWH01000014_1_768, UAWH01000017_1_12, UAWH01000005_1_197, UAWH01000017_1_35, UAWH01000018_1_123, UAWH01000014_1_433

Subsystem: guanine and guanosine salvage